homogalacturonan biosynthesis in Escherichia coli str. K-12 substr. MG1655
Subsystem of results_no_weight_file (opencobra/cobratoolbox), a genome-scale metabolic model of Escherichia coli str. K-12 substr. MG1655. It holds 3 reactions.
The model file names no subsystems; reactions are grouped by the subsystem or pathway that their identifiers have in BiGG, VMH, KEGG or MetaCyc, so a group may be only a fragment of its pathway.

- UDPgalacturonate <-> UDP C9H11N2O12P2 in the cytosol. UDP-D-galacturonate:1,4-alpha-poly-D-galacturonate, no gene assigned.
- UDPgalacturonate <-> UDP C9H11N2O12P2 in the extracellular space. UDP-D-galacturonate:1,4-alpha-poly-D-galacturonate, no gene assigned.
- UDPgalacturonate <-> UDP C9H11N2O12P2 in the periplasm. UDP-D-galacturonate:1,4-alpha-poly-D-galacturonate, no gene assigned.